A KEGG organism pathway
Organism: Cereibacter sphaeroides ATCC 17029 (Prokaryotes > Bacteria > Alphaproteobacteria > Cereibacter)
Genes are placed on KEGG's reference pathway by orthology. The organism may not use every step.

Reaction sequence 1
(1) Pyruvate => (S)-2-Acetolactate. (S)-2-Acetolactate + CO2 <=> 2 Pyruvate (R00226, EC 2.2.1.6). Catalysed by acetolactate synthase I/II/III large subunit: Rsph17029_1294; acetolactate synthase I/III small subunit: Rsph17029_1293.
(2) (S)-2-Acetolactate <=> 3-Hydroxy-3-methyl-2-oxobutanoic acid (R05071, EC 1.1.1.86). Catalysed by ketol-acid reductoisomerase: Rsph17029_0514.
(3) 3-Hydroxy-3-methyl-2-oxobutanoic acid <=> (R)-2,3-Dihydroxy-3-methylbutanoate. (R)-2,3-Dihydroxy-3-methylbutanoate + NADP+ <=> 3-Hydroxy-3-methyl-2-oxobutanoic acid + NADPH + H+ (R04440, EC 1.1.1.86). Catalysed by ketol-acid reductoisomerase: Rsph17029_0514.
Alternative to steps 2-3: (S)-2-Acetolactate => (R)-2,3-Dihydroxy-3-methylbutanoate. (R)-2,3-Dihydroxy-3-methylbutanoate + NADP+ <=> (S)-2-Acetolactate + NADPH + H+ (R04439, EC 1.1.1.86). Catalysed by ketol-acid reductoisomerase: Rsph17029_0514.
(4) (R)-2,3-Dihydroxy-3-methylbutanoate => 3-Methyl-2-oxobutanoic acid. (R)-2,3-Dihydroxy-3-methylbutanoate <=> 3-Methyl-2-oxobutanoic acid + H2O (R04441, EC 4.2.1.9). Catalysed by dihydroxy-acid dehydratase: Rsph17029_3801.
(5) 3-Methyl-2-oxobutanoic acid => L-Valine. L-Valine + 2-Oxoglutarate <=> 3-Methyl-2-oxobutanoic acid + L-Glutamate (R01214, EC 2.6.1.42). Catalysed by branched-chain amino acid aminotransferase: Rsph17029_2801, Rsph17029_0891, Rsph17029_2876.
(6) New starting compound: 2-Oxobutanoate => (S)-2-Aceto-2-hydroxybutanoate. Pyruvate + 2-Oxobutanoate <=> (S)-2-Aceto-2-hydroxybutanoate + CO2 (R08648, EC 2.2.1.6). Catalysed by acetolactate synthase I/II/III large subunit: Rsph17029_1294; acetolactate synthase I/III small subunit: Rsph17029_1293.
(7) (S)-2-Aceto-2-hydroxybutanoate <=> (R)-3-Hydroxy-3-methyl-2-oxopentanoate (R05069, EC 1.1.1.86). Catalysed by ketol-acid reductoisomerase: Rsph17029_0514.
(8) (R)-3-Hydroxy-3-methyl-2-oxopentanoate <=> (R)-2,3-Dihydroxy-3-methylpentanoate. (R)-2,3-Dihydroxy-3-methylpentanoate + NADP+ <=> (R)-3-Hydroxy-3-methyl-2-oxopentanoate + NADPH + H+ (R05068, EC 1.1.1.86). Catalysed by ketol-acid reductoisomerase: Rsph17029_0514.
(9) (R)-2,3-Dihydroxy-3-methylpentanoate => (S)-3-Methyl-2-oxopentanoic acid. (R)-2,3-Dihydroxy-3-methylpentanoate <=> (S)-3-Methyl-2-oxopentanoic acid + H2O (R05070, EC 4.2.1.9). Catalysed by dihydroxy-acid dehydratase: Rsph17029_3801.
(10) (S)-3-Methyl-2-oxopentanoic acid => L-Isoleucine. L-Isoleucine + 2-Oxoglutarate <=> (S)-3-Methyl-2-oxopentanoic acid + L-Glutamate (R02199, EC 2.6.1.42). Catalysed by branched-chain amino acid aminotransferase: Rsph17029_2801, Rsph17029_0891, Rsph17029_2876.

Reaction sequence 2
(1) 3-Methyl-2-oxobutanoic acid + Acetyl-CoA => alpha-Isopropylmalate. alpha-Isopropylmalate + CoA <=> Acetyl-CoA + 3-Methyl-2-oxobutanoic acid + H2O (R01213, EC 2.3.3.13). Catalysed by 2-isopropylmalate synthase: Rsph17029_1381, Rsph17029_1005.
(2) alpha-Isopropylmalate <=> (2R,3S)-3-Isopropylmalate. alpha-Isopropylmalate <=> 2-Isopropylmaleate + H2O (R03968, EC 4.2.1.33). Catalysed by 3-isopropylmalate/(R)-2-methylmalate dehydratase large subunit: Rsph17029_2523; 3-isopropylmalate/(R)-2-methylmalate dehydratase small subunit: Rsph17029_2521. Then: (2R,3S)-3-Isopropylmalate <=> 2-Isopropylmaleate + H2O (R04001, EC 4.2.1.33). Catalysed by 3-isopropylmalate/(R)-2-methylmalate dehydratase large subunit: Rsph17029_2523; 3-isopropylmalate/(R)-2-methylmalate dehydratase small subunit: Rsph17029_2521.
(3) (2R,3S)-3-Isopropylmalate => 4-Methyl-2-oxopentanoate. (2R,3S)-3-Isopropylmalate + NAD+ <=> (2S)-2-Isopropyl-3-oxosuccinate + NADH + H+ (R04426, EC 1.1.1.85). Catalysed by 3-isopropylmalate dehydrogenase: Rsph17029_2518. Then: 4-Methyl-2-oxopentanoate + CO2 <=> (2S)-2-Isopropyl-3-oxosuccinate (R01652). Non-enzymatic.

Reaction sequence 3 (genes listed for only part of it)
(1) Pyruvate => (R)-2-Methylmalate. Reaction R07399. No gene is listed for this step.
(2) (R)-2-Methylmalate => 2-Methylmaleate. (R)-2-Methylmalate <=> 2-Methylmaleate + H2O (R03896, EC 4.2.1.35). Catalysed by 3-isopropylmalate/(R)-2-methylmalate dehydratase large subunit: Rsph17029_2523; 3-isopropylmalate/(R)-2-methylmalate dehydratase small subunit: Rsph17029_2521.
(3) 2-Methylmaleate => D-erythro-3-Methylmalate. 2-Methylmaleate + H2O <=> D-erythro-3-Methylmalate (R03898, EC 4.2.1.35). Catalysed by 3-isopropylmalate/(R)-2-methylmalate dehydratase large subunit: Rsph17029_2523; 3-isopropylmalate/(R)-2-methylmalate dehydratase small subunit: Rsph17029_2521.
(4) D-erythro-3-Methylmalate => 2-Oxobutanoate. 2-Oxobutanoate + CO2 + NADH + H+ <=> D-erythro-3-Methylmalate + NAD+ (R00994, EC 1.1.1.85). Catalysed by 3-isopropylmalate dehydrogenase: Rsph17029_2518.

Further reactions
L-Threonine => 2-Oxobutanoate. L-Threonine <=> 2-Oxobutanoate + Ammonia (R00996, EC 4.3.1.19). Catalysed by threonine dehydratase: Rsph17029_2872, Rsph17029_0926.
L-Leucine <=> 4-Methyl-2-oxopentanoate. L-Leucine + 2-Oxoglutarate <=> 4-Methyl-2-oxopentanoate + L-Glutamate (R01090, EC 2.6.1.42). Catalysed by branched-chain amino acid aminotransferase: Rsph17029_2801, Rsph17029_0891, Rsph17029_2876.

This pathway is Valine, leucine and isoleucine biosynthesis - Cereibacter sphaeroides ATCC 17029.
KEGG pathway rsh00290
Class: Metabolism > Amino acid metabolism

Modules complete in this genome
Valine/isoleucine biosynthesis, pyruvate => valine / 2-oxobutanoate => isoleucine (M00019)
Isoleucine biosynthesis, threonine => 2-oxobutanoate => isoleucine (M00570)
Leucine biosynthesis, 2-oxoisovalerate => 2-oxoisocaproate (M00432)
